Pathway: Nitrogen metabolism - Corynebacterium pseudotuberculosis CIP 52.97
KEGG pathway coi00910
Organism: Corynebacterium pseudotuberculosis CIP 52.97 (Prokaryotes > Bacteria > Actinomycetota > Corynebacterium)
Derived from the reference map by orthology, which does not show that the pathway is active here.
Class: Metabolism > Energy metabolism

## Dissimilatory nitrate reduction, nitrate => ammonia (module M00530, complete in this genome)
(1) Nitrate => Nitrite. Nitrite + Acceptor + H2O <=> Nitrate + Reduced acceptor (R00798, EC 1.7.99.-). Catalysed by nitrate reductase / nitrite oxidoreductase, alpha subunit: CPCIP5297_01975; nitrate reductase / nitrite oxidoreductase, beta subunit: narH (CPCIP5297_01970); nitrate reductase gamma subunit: narI (CPCIP5297_01960). Alternatively: Nitrate + Hydroquinone <=> Nitrite + Quinone + H2O (R09497, EC 1.7.5.1). Catalysed by nitrate reductase / nitrite oxidoreductase, alpha subunit: CPCIP5297_01975; nitrate reductase / nitrite oxidoreductase, beta subunit: narH; nitrate reductase gamma subunit: narI.
(2) Nitrite => Ammonia. Ammonia + 2 H2O + 6 Ferricytochrome c <=> Nitrite + 6 Ferrocytochrome c + 6 H+ (R05712, EC 1.7.2.2). Catalysed by nitrite reductase (cytochrome c-552): CPCIP5297_09565; cytochrome c nitrite reductase small subunit: nrfH (CPCIP5297_09570).

## Denitrification, nitrate => nitrogen (module M00529, partly present)
(1) Nitrate <=> Nitrite. Reaction R00798 (CPCIP5297_01975, narH, narI), as in step 1 of module M00530.
(2) Nitrite => Nitric oxide. Nitric oxide + H2O + Ferricytochrome c <=> Nitrite + Ferrocytochrome c + H+ (R00783, EC 1.7.2.1). Catalysed by nitrite reductase (NO-forming): CPCIP5297_02945. Alternatively: Nitric oxide + H2O + Oxidized azurin <=> Nitrite + Reduced azurin + H+ (R00785, EC 1.7.2.1). Catalysed by nitrite reductase (NO-forming): CPCIP5297_02945.
(3) Nitric oxide => Nitrous oxide. 2 Nitric oxide + 2 Ferrocytochrome c + 2 H+ <=> Nitrous oxide + 2 Ferricytochrome c + H2O (R00294, EC 1.7.2.5). Catalysed by nitric oxide reductase subunit B: CPCIP5297_00745.
(4) Nitrous oxide => Nitrogen. Reaction R02804. No gene is listed for this step.

## Further reactions
Ammonia => L-Glutamine. ATP + L-Glutamate + Ammonia <=> ADP + Orthophosphate + L-Glutamine (R00253, EC 6.3.1.2). Catalysed by glutamine synthetase: glnA (CPCIP5297_07460), CPCIP5297_07580.
L-Glutamate <=> Ammonia. L-Glutamate + NADP+ + H2O <=> 2-Oxoglutarate + Ammonia + NADPH + H+ (R00248, EC 1.4.1.4). Catalysed by glutamate dehydrogenase (NADP+): CPCIP5297_06945.
CO2 => HCO3-. HCO3- + H+ <=> CO2 + H2O (R10092, EC 4.2.1.1). Catalysed by carbonic anhydrase: CPCIP5297_03075, CPCIP5297_09170.

## Other genes on the map
CPCIP5297_01980: MFS transporter [K02575]
CPCIP5297_01985: MFS transporter [K02575]

## Modules complete in this genome
Dissimilatory nitrate reduction, nitrate => ammonia (M00530)
